Isoquinoline alkaloid biosynthesis in Acetobacter pasteurianus IFO 3283-22
Subsystem of Path2Models BMID000000141614, a genome-scale metabolic model of Acetobacter pasteurianus IFO 3283-22. It holds 2 reactions and 4 genes.
The model assigns no subsystems; reactions are grouped by the KEGG pathway of their KEGG reaction, so a group may be only a fragment of its pathway. Arrows are two-way because the pipeline did not curate directions.

1. L-tyrosine:2-oxoglutarate aminotransferase (MNXR32524_i), EC 2.6.1.1, 2.6.1.5, 2.6.1.57, 2.6.1.9
   2-oxoglutarate + L-tyrosine zwitterion <-> 3-(4-hydroxyphenyl)pyruvate + L-glutamate  (intracellular)
   Genes: APA22_19530 or APA22_19540 or APA22_20750 or APA22_23090

2. L-Tyrosine:oxygen oxidoreductase (deaminating) (MNXR14134_i), EC 1.4.3.2
   H(+) + H2O + dioxygen + L-tyrosine zwitterion <-> H(+) + NH4(+) + 3-(4-hydroxyphenyl)pyruvate + hydrogen peroxide  (intracellular)
   Genes: APA22_19530 or APA22_19540 or APA22_20750 or APA22_23090